Akkermansia muciniphila ATCC BAA 835 (maitevs/proyecto_redes): Drug metabolism
Organism: Akkermansia muciniphila
5 reactions and 1 gene.
The model file names no subsystems; reactions are grouped by the subsystem or pathway that their identifiers have in BiGG, VMH, KEGG or MetaCyc, so a group may be only a fragment of its pathway.

1. Chloramphenicol Microbiota nitroreduction
   Chloramphenicol + H+ + NADPH ⇌ H2O + NADP+ + Nitrosochloramphenicol  (cytosol)
   Genes: 349741_6_2448_peg

2. Clonazepam Microbiota nitroreduction
   Clonazepam + 3 H+ + 3 NADPH ⇌ 7-Aminoclonazepam + 2 H2O + 3 NADP+  (cytosol)
   Genes: 349741_6_2448_peg

3. Nitrazepam Microbiota nitroreduction
   3 H+ + 3 NADPH + Nitrazepam, Benzalin, Neozepam ⇌ 7-Amino Nitrozepam + 2 H2O + 3 NADP+  (cytosol)
   Genes: 349741_6_2448_peg

4. Glycerone Phosphate Phosphohydrolase (Fostamatinib), periplasmatic
   O2 [periplasm] + R788 (Fostamatinib) [periplasm] → phosphate [cytosol] + CO2 [periplasm] + R406 [periplasm]

5. B-Galactosidase (Lactulose), Extracellular, periplasmatic
   H2O + Lactulose → D-Fructose + D-Galactose  (periplasm)